AGORA2 Salmonella enterica subsp enterica serovar Newport str CVM 21539: Glutamate metabolism
Organism: Salmonella enterica subsp enterica serovar Newport str CVM 21539
12 reactions and 19 genes.

1. D-Glutamate hydro-lyase (cyclizing) (GLUHL)
   D-Glutamate <-> 5-Oxo-D-proline + H2O  (cytosol)
   Genes: SEEN539_RS45580

2. glutamate racemase (GLUR), EC 5.1.1.3
   D-Glutamate <-> L-glutamate  (cytosol)
   Genes: 789644.3.204.peg

3. L-Alanine Transaminase (ALATA_L), EC 2.6.1.2
   2-Oxoglutarate + L-alanine <-> L-glutamate + Pyruvate  (cytosol)
   Genes: 789644.3.1243.peg

4. ATP:L-glutamate 1-phosphotransferase (G1PT)
   ATP + L-glutamate + H+ <-> ADP + L-Glutamyl 1-phosphate  (cytosol)
   Genes: WP_000111274.1 or SEEN539_RS36575

5. Glutamine Synthetase (GLNS), EC 6.3.1.2
   ATP + L-glutamate + Ammonium -> ADP + L-glutamine + H+ + phosphate  (cytosol)
   Genes: 789644.3.68_18.peg

6. glutaminase (GLUN), EC 1.4.1.13, 1.4.7.1, 3.5.1.2, 3.5.1.38, 4.3.3.6, 6.3.4.2, 6.3.5.2, 6.3.5.4, 6.3.5.5
   L-glutamine + H2O -> L-glutamate + Ammonium  (cytosol)
   Genes: 789644.3.3915.peg

7. Glutamate Decarboxylase (GLUDC), EC 4.1.1.15
   L-glutamate + H+ -> 4-Aminobutanoate + CO2  (cytosol)
   Genes: WP_000978690.1 or WP_001278580.1

8. 4-aminobutyrate transaminase (ABTA), EC 2.6.1.19
   4-Aminobutanoate + 2-Oxoglutarate -> L-glutamate + Succinic semialdehyde  (cytosol)
   Genes: SEEN539_RS45300

9. L-Glutamate:NADP+ oxidoreductase (transaminating) (GLUOX), EC 1.4.1.13
   2 L-glutamate + NADP+ <-> 2-Oxoglutarate + L-glutamine + H+ + NADPH  (cytosol)
   Genes: SEEN539_RS35275 and (SEEN539_RS28955 or SEEN539_RS45525 or SEEN539_RS35270)

10. glutamate synthase (NADH2) (GLUSx), EC 1.4.1.13
   2-Oxoglutarate + L-glutamine + H+ + NADH -> 2 L-glutamate + NAD+  (cytosol)
   Genes: 789644.3.1095_2.peg or 789644.3.2435_2.peg or 789644.3.2436_1.peg

11. 1-pyrroline-5-carboxylate dehydrogenase (P5CD), EC 1.5.1.12
   1-Pyrroline-5-carboxylate + 2 H2O + NAD+ -> L-glutamate + H+ + NADH  (cytosol)
   Genes: SEEN539_RS34965 or SEEN539_RS0122700

12. 1-pyrroline-5-carboxylate dehydrogenase (PUTA3), EC 1.5.1.12
   L-Glutamate 5-semialdehyde + H2O + NAD+ -> L-glutamate + 2 H+ + NADH  (cytosol)
   Genes: SEEN539_RS34965 or SEEN539_RS0122700

Genes: SEEN539_RS45300, 789644.3.1243.peg, WP_000111274.1, SEEN539_RS36575, 789644.3.68_18.peg, WP_000978690.1, WP_001278580.1, SEEN539_RS45580, 789644.3.3915.peg, SEEN539_RS35275, SEEN539_RS28955, SEEN539_RS45525, SEEN539_RS35270, 789644.3.204.peg, 789644.3.1095_2.peg, 789644.3.2435_2.peg, 789644.3.2436_1.peg, SEEN539_RS34965, SEEN539_RS0122700